One subsystem of Path2Models BMID000000141892, a genome-scale metabolic model of Buchnera aphidicola subsp. Acyrthosiphon pisum (strain Tuc7): 40 reactions and 5 genes.
The model assigns no subsystems; reactions are grouped by the KEGG pathway of their KEGG reaction, so a group may be only a fragment of its pathway. Arrows are two-way because the pipeline did not curate directions.

1. R07765, EC 1.3.1.93
   H(+) + NADH(2-) + (2E)-Octadecenoyl-[acp] <=> Octadecanoyl-[acyl-carrier protein] + NAD(+)  (intracellular)
   Genes: BUAPTUC7_262

2. Hexadecanoyl-[acyl-carrier protein]:malonyl-CoA C-acyltransferase(decarboxylating, oxoacyl- and enoyl-reducing), EC 1.3.1.9, 2.3.1.86
   H(+) + NADH(2-) + trans-Hexadec-2-enoyl-[acp] <=> NAD(+) + palmitoyl-[acyl-carrier protein]  (intracellular)
   Genes: BUAPTUC7_262

3. R07762, EC 2.3.1.179, 2.3.1.199, 2.3.1.41
   CO(2) + 3-Oxostearoyl-[acp] + holo-[acyl-carrier protein] <=> carboxyacetyl-[acyl-carrier protein] + palmitoyl-[acyl-carrier protein]  (intracellular)
   Genes: BUAPTUC7_091

4. Hexadecanoyl-[acyl-carrier protein:malonyl-CoA C-acyltransferase(decarboxylating, oxoacyl- and enoyl-reducing and thioester-hydrolysing), EC 1.3.1.10, 2.3.1.85
   H(+) + trans-Hexadec-2-enoyl-[acp] + NADPH <=> NADP(+) + palmitoyl-[acyl-carrier protein]  (intracellular)
   Genes: BUAPTUC7_262

5. R07763, EC 1.1.1.100
   H(+) + 3-Oxostearoyl-[acp] + NADPH <=> 3-Hydroxyoctadecanoyl-[acp] + NADP(+)  (intracellular)
   Genes: BUAPTUC7_345

6. R07764, EC 4.2.1.134
   H2O + (2E)-Octadecenoyl-[acp] <=> 3-Hydroxyoctadecanoyl-[acp]  (intracellular)
   Genes: BUAPTUC7_235

7. (3R)-3-Hydroxypalmitoyl-[acyl-carrier-protein]:NADP+ oxidoreductase, EC 1.1.1.100, 2.3.1.85, 2.3.1.86
   H(+) + 3-oxopalmitoyl-[acyl-carrier protein] + NADPH <=> (3R)-3-Hydroxypalmitoyl-[acyl-carrier protein] + NADP(+)  (intracellular)
   Genes: BUAPTUC7_345

8. (3R)-3-Hydroxypalmitoyl-[acyl-carrier-protein] hydro-lyase, EC 2.3.1.85, 2.3.1.86, 4.2.1.59, 4.2.1.61
   H2O + trans-Hexadec-2-enoyl-[acp] <=> (3R)-3-Hydroxypalmitoyl-[acyl-carrier protein]  (intracellular)
   Genes: BUAPTUC7_235

9. (3R)-3-Hydroxytetradecanoyl-[acyl-carrier-protein]:NADP+ oxidoreductase, EC 1.1.1.100, 2.3.1.85, 2.3.1.86
   H(+) + 3-Oxotetradecanoyl-[acp] + NADPH <=> (3R)-3-Hydroxytetradecanoyl-[acyl-carrier protein] + NADP(+)  (intracellular)
   Genes: BUAPTUC7_345

10. (3R)-3-Hydroxypalmitoyl-[acyl-carrier-protein] hydro-lyase, EC 2.3.1.85, 2.3.1.86, 4.2.1.59, 4.2.1.61
   H2O + trans-Tetradec-2-enoyl-[acp] <=> (3R)-3-Hydroxytetradecanoyl-[acyl-carrier protein]  (intracellular)
   Genes: BUAPTUC7_235

11. (3R)-3-Hydroxydodecanoyl-[acyl-carrier-protein]:NADP+ oxidoreductase, EC 1.1.1.100, 2.3.1.85, 2.3.1.86
   H(+) + 3-Oxododecanoyl-[acp] + NADPH <=> (R)-3-Hydroxydodecanoyl-[acp] + NADP(+)  (intracellular)
   Genes: BUAPTUC7_345

12. (3R)-3-Hydroxybutanoyl-[acyl-carrier-protein] hydro-lyase, EC 2.3.1.85, 2.3.1.86, 4.2.1.58, 4.2.1.59, 4.2.1.60, 4.2.1.61
   H2O + trans-Dodec-2-enoyl-[acp] <=> (R)-3-Hydroxydodecanoyl-[acp]  (intracellular)
   Genes: BUAPTUC7_235

13. (3R)-3-Hydroxydecanoyl-[acyl-carrier-protein]:NADP+ oxidoreductase, EC 1.1.1.100, 2.3.1.85, 2.3.1.86
   H(+) + 3-Oxodecanoyl-[acp] + NADPH <=> (3R)-3-Hydroxydecanoyl-[acyl-carrier protein] + NADP(+)  (intracellular)
   Genes: BUAPTUC7_345

14. (3R)-3-Hydroxybutanoyl-[acyl-carrier-protein] hydro-lyase, EC 2.3.1.85, 2.3.1.86, 4.2.1.58, 4.2.1.59, 4.2.1.60, 4.2.1.61
   H2O + trans-Dec-2-enoyl-[acp] <=> (3R)-3-Hydroxydecanoyl-[acyl-carrier protein]  (intracellular)
   Genes: BUAPTUC7_235

15. (3R)-3-Hydroxyoctanoyl-[acyl-carrier-protein]:NADP+ oxidoreductase, EC 1.1.1.100, 2.3.1.85, 2.3.1.86
   H(+) + 3-Oxooctanoyl-[acp] + NADPH <=> (3R)-3-Hydroxyoctanoyl-[acyl-carrier protein] + NADP(+)  (intracellular)
   Genes: BUAPTUC7_345

16. (3R)-3-Hydroxybutanoyl-[acyl-carrier-protein] hydro-lyase, EC 2.3.1.85, 2.3.1.86, 4.2.1.58, 4.2.1.59, 4.2.1.61
   H2O + trans-Oct-2-enoyl-[acp] <=> (3R)-3-Hydroxyoctanoyl-[acyl-carrier protein]  (intracellular)
   Genes: BUAPTUC7_235

17. (3R)-3-Hydroxyhexanoyl-[acyl-carrier-protein]:NADP+ oxidoreductase, EC 1.1.1.100, 2.3.1.85, 2.3.1.86
   H(+) + 3-Oxohexanoyl-[acp] + NADPH <=> (R)-3-Hydroxyhexanoyl-[acp] + NADP(+)  (intracellular)
   Genes: BUAPTUC7_345

18. (3R)-3-Hydroxybutanoyl-[acyl-carrier-protein] hydro-lyase, EC 2.3.1.85, 2.3.1.86, 4.2.1.58, 4.2.1.59
   H2O + trans-Hex-2-enoyl-[acp] <=> (R)-3-Hydroxyhexanoyl-[acp]  (intracellular)
   Genes: BUAPTUC7_235

19. (3R)-3-Hydroxybutanoyl-[acyl-carrier protein]:NADP+ oxidoreductase, EC 1.1.1.100, 2.3.1.85, 2.3.1.86
   H(+) + acetoacetyl-[acyl-carrier protein] + NADPH <=> NADP(+) + (3R)-3-Hydroxybutanoyl-[acyl-carrier protein]  (intracellular)
   Genes: BUAPTUC7_345

20. (3R)-3-Hydroxybutanoyl-[acyl-carrier-protein] hydro-lyase, EC 4.2.1.58, 4.2.1.59
   H2O + But-2-enoyl-[acyl-carrier protein] <=> (3R)-3-Hydroxybutanoyl-[acyl-carrier protein]  (intracellular)
   Genes: BUAPTUC7_235

21. Tetradecanoyl-[acyl-carrier protein]:malonyl-CoA C-acyltransferase(decarboxylating, oxoacyl- and enoyl-reducing and thioester-hydrolysing), EC 1.3.1.10, 2.3.1.85
   H(+) + trans-Tetradec-2-enoyl-[acp] + NADPH <=> NADP(+) + myristoyl-[acyl-carrier protein]  (intracellular)
   Genes: BUAPTUC7_262

22. Tetradecanoyl-[acyl-carrier protein]:malonyl-[acyl-carrier-protein] C-acyltransferase (decarboxylating), EC 2.3.1.179, 2.3.1.180, 2.3.1.41, 2.3.1.85, 2.3.1.86
   CO(2) + 3-oxopalmitoyl-[acyl-carrier protein] + holo-[acyl-carrier protein] <=> carboxyacetyl-[acyl-carrier protein] + myristoyl-[acyl-carrier protein]  (intracellular)
   Genes: BUAPTUC7_091

23. dodecanoyl-[acyl-carrier-protein]:malonyl-[acyl-carrier-protein] C-acyltransferase (decarboxylating), EC 2.3.1.179, 2.3.1.180, 2.3.1.41, 2.3.1.85, 2.3.1.86
   CO(2) + 3-Oxotetradecanoyl-[acp] + holo-[acyl-carrier protein] <=> carboxyacetyl-[acyl-carrier protein] + a dodecanoyl-[acp]  (intracellular)
   Genes: BUAPTUC7_091

24. Dodecanoyl-[acyl-carrier protein]:malonyl-CoA C-acyltransferase(decarboxylating, oxoacyl- and enoyl-reducing), EC 1.3.1.9, 2.3.1.86
   H(+) + NADH(2-) + trans-Dodec-2-enoyl-[acp] <=> a dodecanoyl-[acp] + NAD(+)  (intracellular)
   Genes: BUAPTUC7_262

25. Dodecanoyl-[acyl-carrier protein]: malonyl-CoA C-acyltransferase(decarboxylating, oxoacyl- and enoyl-reducing and thioester-hydrolysing), EC 1.3.1.10, 2.3.1.85
   H(+) + trans-Dodec-2-enoyl-[acp] + NADPH <=> NADP(+) + a dodecanoyl-[acp]  (intracellular)
   Genes: BUAPTUC7_262

26. Decanoyl-[acyl-carrier protein]:malonyl-CoA C-acyltransferase(decarboxylating, oxoacyl- and enoyl-reducing and thioester-hydrolysing), EC 1.3.1.10, 2.3.1.85
   H(+) + trans-Dec-2-enoyl-[acp] + NADPH <=> decanoyl-[acyl-carrier protein] + NADP(+)  (intracellular)
   Genes: BUAPTUC7_262

27. Decanoyl-[acyl-carrier protein]:malonyl-[acyl-carrier-protein] C-acyltransferase (decarboxylating), EC 2.3.1.179, 2.3.1.180, 2.3.1.41, 2.3.1.85, 2.3.1.86
   CO(2) + 3-Oxododecanoyl-[acp] + holo-[acyl-carrier protein] <=> decanoyl-[acyl-carrier protein] + carboxyacetyl-[acyl-carrier protein]  (intracellular)
   Genes: BUAPTUC7_091

28. Decanoyl-[acyl-carrier protein]:malonyl-CoA C-acyltransferase(decarboxylating, oxoacyl- and enoyl-reducing), EC 1.3.1.9, 2.3.1.86
   H(+) + NADH(2-) + trans-Dec-2-enoyl-[acp] <=> decanoyl-[acyl-carrier protein] + NAD(+)  (intracellular)
   Genes: BUAPTUC7_262

29. Tetradecanoyl-[acyl-carrier protein]:malonyl-CoA C-acyltransferase(decarboxylating, oxoacyl- and enoyl-reducing), EC 1.3.1.9, 2.3.1.86
   H(+) + NADH(2-) + trans-Tetradec-2-enoyl-[acp] <=> myristoyl-[acyl-carrier protein] + NAD(+)  (intracellular)
   Genes: BUAPTUC7_262

30. Octanoyl-[acyl-carrier protein]:malonyl-CoA C-acyltransferase(decarboxylating, oxoacyl- and enoyl-reducing), EC 1.3.1.9, 2.3.1.86
   H(+) + NADH(2-) + trans-Oct-2-enoyl-[acp] <=> NAD(+) + octanoyl-[acyl-carrier protein]  (intracellular)
   Genes: BUAPTUC7_262

31. Hexanoyl-[acyl-carrier protein]:malonyl-CoA C-acyltransferase(decarboxylating, oxoacyl- and enoyl-reducing), EC 1.3.1.9, 2.3.1.86
   H(+) + NADH(2-) + trans-Hex-2-enoyl-[acp] <=> Hexanoyl-[acp] + NAD(+)  (intracellular)
   Genes: BUAPTUC7_262

32. hexanoyl-[acyl-carrier protein]:malonyl-[acyl-carrier-protein] C-acyltransferase (decarboxylating), EC 2.3.1.179, 2.3.1.180, 2.3.1.41, 2.3.1.85, 2.3.1.86
   CO(2) + 3-Oxooctanoyl-[acp] + holo-[acyl-carrier protein] <=> carboxyacetyl-[acyl-carrier protein] + Hexanoyl-[acp]  (intracellular)
   Genes: BUAPTUC7_091

33. Hexanoyl-[acyl-carrier protein]:oxoacyl- and enoyl-reducing and thioester-hydrolysing), EC 1.3.1.10, 2.3.1.85
   H(+) + trans-Hex-2-enoyl-[acp] + NADPH <=> Hexanoyl-[acp] + NADP(+)  (intracellular)
   Genes: BUAPTUC7_262

34. Octanoyl-[acyl-carrier protein]:malonyl-CoA C-acyltransferase(decarboxylating, oxoacyl- and enoyl-reducing and thioester-hydrolysing), EC 1.3.1.10, 2.3.1.85
   H(+) + trans-Oct-2-enoyl-[acp] + NADPH <=> NADP(+) + octanoyl-[acyl-carrier protein]  (intracellular)
   Genes: BUAPTUC7_262

35. Butyryl-[acyl-carrier protein]:malonyl-CoA C-acyltransferase(decarboxylating, oxoacyl- and enoyl-reducing and thioester-hydrolysing), EC 1.3.1.10
   H(+) + But-2-enoyl-[acyl-carrier protein] + NADPH <=> Butyryl-[acp] + NADP(+)  (intracellular)
   Genes: BUAPTUC7_262

36. butyryl-[acyl-carrier protein]:malonyl-[acyl-carrier-protein] C-acyltransferase (decarboxylating), EC 2.3.1.179, 2.3.1.180, 2.3.1.41, 2.3.1.85, 2.3.1.86
   CO(2) + 3-Oxohexanoyl-[acp] + holo-[acyl-carrier protein] <=> carboxyacetyl-[acyl-carrier protein] + Butyryl-[acp]  (intracellular)
   Genes: BUAPTUC7_091

37. Butyryl-[acyl-carrier protein]:malonyl-CoA C-acyltransferase(decarboxylating, oxoacyl- and enoyl-reducing), EC 1.3.1.9, 2.3.1.86
   H(+) + NADH(2-) + But-2-enoyl-[acyl-carrier protein] <=> Butyryl-[acp] + NAD(+)  (intracellular)
   Genes: BUAPTUC7_262

38. Octanoyl-[acyl-carrier protein]:malonyl-[acyl-carrier-protein] C-acyltransferase (decarboxylating), EC 2.3.1.179, 2.3.1.180, 2.3.1.41, 2.3.1.85, 2.3.1.86
   CO(2) + 3-Oxodecanoyl-[acp] + holo-[acyl-carrier protein] <=> carboxyacetyl-[acyl-carrier protein] + octanoyl-[acyl-carrier protein]  (intracellular)
   Genes: BUAPTUC7_091

39. Acyl-[acyl-carrier-protein]:malonyl-[acyl-carrier-protein] C-acyltransferase (decarboxylating), EC 2.3.1.179, 2.3.1.180, 2.3.1.41, 2.3.1.85, 2.3.1.86
   acetyl-[acyl-carrier protein] + carboxyacetyl-[acyl-carrier protein] <=> acetoacetyl-[acyl-carrier protein] + CO(2) + holo-[acyl-carrier protein]  (intracellular)
   Genes: BUAPTUC7_091

40. acetyl-CoA:[acyl-carrier-protein] S-acetyltransferase, EC 2.3.1.179, 2.3.1.180, 2.3.1.38, 2.3.1.41, 2.3.1.85, 2.3.1.86
   CoA + acetyl-[acyl-carrier protein] <=> acetyl-CoA(4-) + holo-[acyl-carrier protein]  (intracellular)
   Genes: MetaCyc_MONOMER_6025

Genes: BUAPTUC7_262, BUAPTUC7_235, BUAPTUC7_345, BUAPTUC7_091, MetaCyc_MONOMER_6025

Subsystem: Fatty acid biosynthesis